762948.4 (emmamglass/PATHGENN): Propanoate metabolism
Organism: Rothia dentocariosa ATCC 17931
5 reactions and 4 genes.
The model file names no subsystems; reactions are grouped by the subsystem or pathway that their identifiers have in BiGG, VMH, KEGG or MetaCyc, so a group may be only a fragment of its pathway.
Gene identifiers with a prefix, such as rdn:HMPREF0733_10746, appear to be sequence matches in KEGG and can belong to other species.

1. ATP:propanoate phosphotransferase (rxn28091_c), EC 2.7.2.1, 2.7.2.15
   Propionate + ATP ⇌ Propionyl phosphate + ADP  (cytosol)
   Genes: rdn:HMPREF0733_10746

2. PTAALT-RXN (rxn28107_c), EC 2.3.1.-, 2.3.1.222, 2.3.1.8
   Phosphate + Propionyl-CoA ⇌ CoA + Propionyl phosphate  (cytosol)
   Genes: rdn:HMPREF0733_10759

3. 2-Hydroxybutyrate:NAD+ oxidoreductase (rxn00741_c), EC 1.1.1.27
   2-Hydroxybutyrate + NAD ⇌ NADH + H+ + 2-Oxobutyrate  (cytosol)
   Genes: rdn:HMPREF0733_11916

4. ATP:propanoate adenyltransferase (rxn35418_c), EC 6.2.1.1, 6.2.1.17
   ATP + Propionate → Propionyladenylate + PPi  (cytosol)
   Genes: rdn:HMPREF0733_11149

5. Propionyladenylate:Coa Propionyltransferase (rxn35424_c), EC 6.2.1.1, 6.2.1.17
   CoA + Propionyladenylate ⇌ AMP + H+ + Propionyl-CoA  (cytosol)
   Genes: rdn:HMPREF0733_11149